Pyruvate metabolism in Yersinia enterocolitica subsp palearctica YE 150
Subsystem of AGORA2 Yersinia enterocolitica subsp palearctica YE 150, a genome-scale metabolic model of Yersinia enterocolitica subsp palearctica YE 150, version 2.01. It holds 29 reactions and 50 genes.

1. S-(2-Hydroxyacyl)glutathione hydrolase
   Water + S-(2-Hydroxyacyl)glutathione ⇌ 2-Hydroxy carboxylate + Reduced glutathione  (cytosol)
   Genes: WP_005157100.1

2. Lactoylglutathione Lyase, EC 4.4.1.5
   Reduced glutathione + methylglyoxal → (R)-S-lactoylglutathionate(1-)  (cytosol)
   Genes: YE150_RS16260 or WP_005165939.1
   Rhea 19072; KEGG R02530; MetaNetX MNXR100355

3. Hydroxyacylglutathione Hydrolase, EC 3.1.2.6
   Water + (R)-S-lactoylglutathionate(1-) → Reduced glutathione + proton + D-lactate  (cytosol)
   Genes: (WP_016266892.1 or YE150_RS00955) or WP_005157100.1
   Rhea 25248; KEGG R01736; MetaNetX MNXR100353

4. D-Lactate dehydrogenase irreversible, EC 1.1.2.4, 1.1.2.5
   2 Ferricytochrome c + D-lactate → 2 Ferrocytochrome C + 2 proton + Pyruvate  (cytosol)
   Genes: YE150_RS12010 or YE150_RS15990 or WP_005158896.1
   MetaNetX MNXR68632

5. 2-aceto-2-hydroxybutanoate synthase, EC 2.2.1.6
   2-Oxobutanoate + proton + Pyruvate → (S)-2-Aceto-2-hydroxybutanoate + Carbon dioxide  (cytosol)
   Genes: WP_005157471.1
   MetaNetX MNXR76182

6. acetylenedicarboxylate carboxy-lyase (pyruvate-forming)
   Acetylenedicarboxylate + Water + proton ⇌ Carbon dioxide + Pyruvate  (cytosol)
   Genes: WP_005157727.1

7. D-Lactate Dehydrogenase, EC 1.1.1.28
   D-lactate + Nicotinamide adenine dinucleotide ⇌ proton + Nicotinamide adenine dinucleotide - reduced + Pyruvate  (cytosol)
   Genes: (WP_005158896.1 or YE150_RS12010 or YE150_RS15990) or (WP_005158896.1 or YE150_RS12010 or YE150_RS15990)
   Rhea 16372; KEGG R00704; MetaNetX MNXR101037

8. pyruvate formate lyase, EC 2.3.1.54
   Coenzyme A + Pyruvate → Acetyl-CoA + Formate  (cytosol)
   Genes: (YE150_RS00595 or YE150_RS03665 or YE150_RS02225 or YE150_RS18180) or (YE150_RS02230 or YE150_RS18185)
   MetaNetX MNXR4175

9. acetaldehyde dehydrogenase (acetylating), EC 1.2.1.10
   Acetaldehyde + Coenzyme A + Nicotinamide adenine dinucleotide ⇌ Acetyl-CoA + proton + Nicotinamide adenine dinucleotide - reduced  (cytosol)
   Genes: YE150_RS15040
   MetaNetX MNXR353

10. Acetyl-CoA:carbon-dioxide ligase (ADP-forming), EC 6.4.1.2
   Acetyl-CoA + Carboxybiotin-carboxyl-carrier protein → Holocarboxylase (biotin covalent bound to Lys residue of apoC) + Malonyl-CoA  (cytosol)
   Genes: YE150_RS19210 and YE150_RS01110
   MetaNetX MNXR48676

11. Pyruvate-flavodoxin oxidoreductase (EC 1.2.7.-), EC 1.2.7.1
   Acetyl-CoA + Carbon dioxide + Reduced ferredoxin ⇌ Coenzyme A + Oxidized ferredoxin + proton + Pyruvate  (cytosol)
   Genes: YE150_RS16010
   MetaNetX MNXR84837

12. pyruvate oxidase, EC 1.2.2.2
   Water + Pyruvate + Ubiquinone-8 → Acetate + Carbon dioxide + Ubiquinol-8  (cytosol)
   Genes: YE150_RS18305
   MetaNetX MNXR55841

13. acetate kinase, EC 2.7.2.1
   Acetate + ATP ⇌ Acetyl phosphate + ADP  (cytosol)
   Genes: WP_005157722.1 or YE150_RS19105 or WP_005159186.1 or YE150_RS03670
   MetaNetX MNXR390

14. acylphosphatase (2), EC 3.6.1.7
   Acetyl phosphate + Water → Acetate + proton + hydrogenphosphate  (cytosol)
   Genes: YE150_RS17875
   MetaNetX MNXR461

15. phosphotransacetylase, EC 2.3.1.8
   Acetyl-CoA + hydrogenphosphate ⇌ Acetyl phosphate + Coenzyme A  (cytosol)
   Genes: YE150_RS19110 or WP_005159185.1
   MetaNetX MNXR4502

16. pyruvate decarboxylase, EC 4.1.1.1
   proton + Pyruvate → Acetaldehyde + Carbon dioxide  (cytosol)
   Genes: YE150_RS19645 or YE150_RS19645
   MetaNetX MNXR4550

17. pyruvate oxidase, EC 1.2.3.3
   proton + O2 + hydrogenphosphate + Pyruvate → Acetyl phosphate + Carbon dioxide + Hydrogen peroxide  (cytosol)
   Genes: WP_005162814.1
   MetaNetX MNXR4372

18. D-lactate dehydrogenase, EC 1.1.2.4
   D-lactate + Ubiquinone-8 → Pyruvate + Ubiquinol-8  (cytosol)
   Genes: YE150_RS12010 or YE150_RS15990 or WP_005158896.1
   MetaNetX MNXR69308

19. aldehyde dehydrogenase (aminoacetaldehyde, nad[c]), EC 1.2.1.3
   Aminoacetaldehyde + Water + Nicotinamide adenine dinucleotide ⇌ Glycine + 2 proton + Nicotinamide adenine dinucleotide - reduced  (cytosol)
   Genes: WP_005157703.1 or WP_005162909.1
   MetaNetX MNXR27865

20. (R)-Acetoin racemase
   (R)-Acetoin ⇌ (S)-Acetoin  (cytosol)
   Genes: YE150_RS05350 or WP_005159708.1

21. 2-Oxogluterate synthase, EC 1.2.4.2, 1.8.1.4, 2.3.1.61
   Carbon dioxide + Nicotinamide adenine dinucleotide - reduced + Succinyl-CoA → 2-Oxoglutarate + Coenzyme A + Nicotinamide adenine dinucleotide  (cytosol)
   Genes: YE150_RS11695 or YE150_RS11700 or WP_005158525.1
   MetaNetX MNXR595

22. alcohol dehydrogenase (glycerol), EC 1.1.1.1
   D-Glyceraldehyde + proton + Nicotinamide adenine dinucleotide - reduced ⇌ Glycerol + Nicotinamide adenine dinucleotide  (cytosol)
   Genes: YE150_RS15040 or WP_005159767.1
   MetaNetX MNXR68334

23. 2-Hydroxyethylenedicarboxylate hydro-lyase
   enol-Oxaloacetate ⇌ Acetylenedicarboxylate + Water  (cytosol)
   Genes: WP_005157727.1

24. S lactate acetaldehyde lyase formate forming
   L-lactate → Acetaldehyde + Formate  (cytosol)
   Genes: YE150_RS02580 or YE150_RS18420

25. Malic Enzyme (NADP), EC 1.1.1.40
   L-malate + Nicotinamide adenine dinucleotide phosphate → Carbon dioxide + Nicotinamide adenine dinucleotide phosphate - reduced + Pyruvate  (cytosol)
   Genes: YE150_RS19865
   Rhea 18256; KEGG R00216; MetaNetX MNXR101443

26. Dihydroxyacetone phosphotransferase, EC 2.7.1.121
   glycerone + Phosphoenolpyruvate → Dihydroxyacetone phosphate + Pyruvate  (cytosol)
   Genes: YE150_RS02725 or YE150_RS02725 or YE150_RS02725 or YE150_RS02730 or YE150_RS02725 or YE150_RS02735
   MetaNetX MNXR1539

27. Methylglyoxal Synthase, EC 4.2.3.3
   Dihydroxyacetone phosphate → methylglyoxal + hydrogenphosphate  (cytosol)
   Genes: WP_005160079.1 or YE150_RS17910
   Rhea 17940; KEGG R01016; MetaNetX MNXR101551

28. phosphoenolpyruvate carboxylase, EC 4.1.1.31
   Carbon dioxide + Water + Phosphoenolpyruvate → proton + Oxaloacetate + hydrogenphosphate  (cytosol)
   Genes: YE150_RS07330 or WP_005163850.1

29. Pyrophosphate:oxaloacetate carboxy-lyase (transphosphorylating)
   Oxaloacetate + Diphosphate → Carbon dioxide + Phosphoenolpyruvate + hydrogenphosphate  (cytosol)
   Genes: WP_005161631.1 or YE150_RS16590
   MetaNetX MNXR6073

Genes: WP_005157100.1, WP_005157703.1, WP_005162909.1, YE150_RS15040, YE150_RS19210, YE150_RS01110, WP_005157471.1, WP_005157722.1, YE150_RS19105, WP_005159186.1, YE150_RS03670, WP_005157727.1, YE150_RS05350, WP_005159708.1, YE150_RS17875, YE150_RS11695, YE150_RS11700, WP_005158525.1, WP_005159767.1, YE150_RS02725, YE150_RS02730, YE150_RS02735, YE150_RS12010, YE150_RS15990, WP_005158896.1, WP_016266892.1, YE150_RS00955, YE150_RS02580, YE150_RS18420, YE150_RS16260, WP_005165939.1, YE150_RS19865, WP_005160079.1, YE150_RS17910, YE150_RS00595, YE150_RS03665, YE150_RS02225, YE150_RS18180, YE150_RS02230, YE150_RS18185, YE150_RS16010, YE150_RS18305, YE150_RS07330, WP_005163850.1, WP_005161631.1, YE150_RS16590, YE150_RS19110, WP_005159185.1, YE150_RS19645, WP_005162814.1